Pathway: Nucleotide metabolism - Shewanella sp. LZH-2
KEGG pathway shel01232
Organism: Shewanella sp. LZH-2 (Prokaryotes > Bacteria > other Gammaproteobacteria > Shewanella)
The steps and any description are KEGG's general ones. This genome's genes are matched to them by orthology.
Only part of this genome's gene assignments is listed here.
Class: Pathway map

Deoxyribonucleotide biosynthesis, ADP/GDP/CDP/UDP => dATP/dGTP/dCTP/dUTP (module M00053, complete in this genome):
Step 1: ADP => dADP. dADP + Thioredoxin disulfide + H2O <=> Thioredoxin + ADP (R02017, EC 1.17.4.1). Catalysed by ribonucleoside-diphosphate reductase alpha chain: nrdA (JM642_10455); ribonucleoside-diphosphate reductase beta chain: nrdB (JM642_10460).
Step 2: dADP <=> dATP. ATP + dADP <=> ADP + dATP (R01137, EC 2.7.4.6). Catalysed by nucleoside-diphosphate kinase: ndk (JM642_09480).
Step 3: New starting compound: GDP => dGDP. dGDP + Thioredoxin disulfide + H2O <=> GDP + Thioredoxin (R02019, EC 1.17.4.1). Catalysed by ribonucleoside-diphosphate reductase alpha chain: nrdA; ribonucleoside-diphosphate reductase beta chain: nrdB.
Step 4: dGDP <=> dGTP. ATP + dGDP <=> ADP + dGTP (R01857, EC 2.7.4.6). Catalysed by nucleoside-diphosphate kinase: ndk.
Step 5: New starting compound: CDP => dCDP. dCDP + Thioredoxin disulfide + H2O <=> Thioredoxin + CDP (R02024, EC 1.17.4.1). Catalysed by ribonucleoside-diphosphate reductase alpha chain: nrdA; ribonucleoside-diphosphate reductase beta chain: nrdB.
Step 6: dCDP <=> dCTP. ATP + dCDP <=> ADP + dCTP (R02326, EC 2.7.4.6). Catalysed by nucleoside-diphosphate kinase: ndk.
Step 7: New starting compound: UDP <=> dUDP. dUDP + Thioredoxin disulfide + H2O <=> Thioredoxin + UDP (R02018, EC 1.17.4.1). Catalysed by ribonucleoside-diphosphate reductase alpha chain: nrdA; ribonucleoside-diphosphate reductase beta chain: nrdB.
Step 8: dUDP <=> dUTP. ATP + dUDP <=> ADP + dUTP (R02331, EC 2.7.4.6). Catalysed by nucleoside-diphosphate kinase: ndk.

Guanine ribonucleotide biosynthesis, IMP => GDP,GTP (module M00050, complete in this genome):
Step 1: IMP => Xanthosine 5'-phosphate. IMP + NAD+ + H2O <=> Xanthosine 5'-phosphate + NADH + H+ (R01130, EC 1.1.1.205). Catalysed by IMP dehydrogenase: guaB (JM642_06330).
Step 2: Xanthosine 5'-phosphate => GMP. ATP + Xanthosine 5'-phosphate + Ammonia <=> AMP + Diphosphate + GMP (R01230, EC 6.3.5.2). Catalysed by GMP synthase (glutamine-hydrolysing): guaA (JM642_06335). Alternatively: ATP + Xanthosine 5'-phosphate + L-Glutamine + H2O <=> AMP + Diphosphate + GMP + L-Glutamate (R01231, EC 6.3.5.2). Catalysed by GMP synthase (glutamine-hydrolysing): guaA.
Step 3: GMP <=> GDP. ATP + GMP <=> ADP + GDP (R00332, EC 2.7.4.8). Catalysed by guanylate kinase: gmk (JM642_18705).
Step 4: GDP <=> GTP. ATP + GDP <=> ADP + GTP (R00330, EC 2.7.4.6). Catalysed by nucleoside-diphosphate kinase: ndk.

Pyrimidine deoxyribonucleotide biosynthesis, UDP => dTTP (module M00938, complete in this genome):
Step 1: UDP <=> dUDP. Reaction R02018 (nrdA, nrdB), as in step 7 of module M00053.
Step 2: dUDP <=> dUTP. Reaction R02331 (ndk), as in step 8 of module M00053.
Step 3: dUTP => dUMP. dUTP + H2O <=> dUMP + Diphosphate (R02100, EC 3.6.1.23). Catalysed by dUTP diphosphatase: dut (JM642_02200).
Step 4: dUMP => dTMP. dUMP + 5,10-Methylenetetrahydrofolate <=> Dihydrofolate + dTMP (R02101, EC 2.1.1.45). Catalysed by thymidylate synthase: thyA (JM642_14625).
Step 5: dTMP => dTDP. Reaction R02094.
Step 6: dTDP <=> dTTP. ATP + dTDP <=> ADP + dTTP (R02093, EC 2.7.4.6). Catalysed by nucleoside-diphosphate kinase: ndk.

Adenine ribonucleotide biosynthesis, IMP => ADP,ATP (module M00049, complete in this genome):
Step 1: IMP => N6-(1,2-Dicarboxyethyl)-AMP. Reaction R01135.
Step 2: N6-(1,2-Dicarboxyethyl)-AMP => AMP. N6-(1,2-Dicarboxyethyl)-AMP <=> Fumarate + AMP (R01083, EC 4.3.2.2). Catalysed by adenylosuccinate lyase: purB (JM642_08755).
Step 3: AMP <=> ADP. ATP + AMP <=> 2 ADP (R00127, EC 2.7.4.3). Catalysed by adenylate kinase: adk (JM642_11625).
Step 4: ADP <=> ATP. ATP + NDP <=> ADP + Nucleoside triphosphate (R00331, EC 2.7.4.6). Catalysed by nucleoside-diphosphate kinase: ndk.

Adenine ribonucleotide degradation, AMP => Urate (module M00958, partly present):
Step 1: AMP => IMP. Reaction R00181.
Step 2: IMP => Inosine. IMP + H2O <=> Inosine + Orthophosphate (R01126, EC 3.1.3.5, 3.1.3.-). Catalysed by 5'/3'-nucleotidase: surE (JM642_05690); GMP/IMP 5'-nucleotidase: yrfG (JM642_00775).
Step 3: From the substrate of step 1: AMP => Adenosine. AMP + H2O <=> Adenosine + Orthophosphate (R00183, EC 3.1.3.5). Catalysed by 5'/3'-nucleotidase: surE.
Step 4: Adenosine => Inosine. Adenosine + H2O <=> Inosine + Ammonia (R01560, EC 3.5.4.4). Catalysed by adenosine deaminase: add (JM642_20105); purine-nucleoside/S-methyl-5'-thioadenosine phosphorylase / adenosine deaminase: pgeF (JM642_05120).
Step 5: Inosine <=> Hypoxanthine. Inosine + Orthophosphate <=> Hypoxanthine + alpha-D-Ribose 1-phosphate (R01863, EC 2.4.2.1). Catalysed by purine-nucleoside phosphorylase: deoD (JM642_08620), deoD (JM642_15100); purine-nucleoside/S-methyl-5'-thioadenosine phosphorylase / adenosine deaminase: pgeF.
Step 6: Hypoxanthine => Xanthine. Reaction R01768 or R01769.
Step 7: Xanthine => Urate. Reaction R02103 or R02107.

Pyrimidine ribonucleotide biosynthesis, UMP => UDP/UTP,CDP/CTP (module M00052, partly present):
Step 1: UMP <=> UDP. ATP + UMP <=> ADP + UDP (R00158, EC 2.7.4.22). Catalysed by uridylate kinase: pyrH (JM642_13380).
Step 2: UDP <=> UTP. ATP + UDP <=> ADP + UTP (R00156, EC 2.7.4.6). Catalysed by nucleoside-diphosphate kinase: ndk.
Step 3: UTP => CTP. Reaction R00571 or R00573.
Step 4: CTP <=> CDP. ATP + CDP <=> ADP + CTP (R00570, EC 2.7.4.6). Catalysed by nucleoside-diphosphate kinase: ndk.

Guanine ribonucleotide degradation, GMP => Urate (module M00959, partly present):
Step 1: GMP => Guanosine. GMP + H2O <=> Guanosine + Orthophosphate (R01227, EC 3.1.3.5, 3.1.3.-). Catalysed by 5'/3'-nucleotidase: surE; GMP/IMP 5'-nucleotidase: yrfG.
Step 2: Guanosine <=> Guanine. Guanosine + Orthophosphate <=> Guanine + alpha-D-Ribose 1-phosphate (R02147, EC 2.4.2.1). Catalysed by purine-nucleoside phosphorylase: deoD; purine-nucleoside/S-methyl-5'-thioadenosine phosphorylase / adenosine deaminase: pgeF.
Step 3: Guanine => Xanthine. Reaction R01676.
Step 4: Xanthine => Urate. Reaction R02103 or R02107.

Further reactions:
AMP => Adenine. AMP + H2O <=> Adenine + D-Ribose 5-phosphate (R00182, EC 3.2.2.4). Catalysed by pyrimidine/purine-5'-nucleotide nucleosidase: JM642_13740.
Adenine <=> AMP. AMP + Diphosphate <=> Adenine + 5-Phospho-alpha-D-ribose 1-diphosphate (R00190, EC 2.4.2.7). Catalysed by adenine phosphoribosyltransferase: apt (JM642_11655).
Hypoxanthine => IMP. IMP + Diphosphate <=> Hypoxanthine + 5-Phospho-alpha-D-ribose 1-diphosphate (R01132, EC 2.4.2.8). Catalysed by hypoxanthine phosphoribosyltransferase: hpt (JM642_04280).
dGMP => Deoxyguanosine. dGMP + H2O <=> Deoxyguanosine + Orthophosphate (R01968, EC 3.1.3.5, 3.1.3.89). Catalysed by 5'/3'-nucleotidase: surE; 5'-deoxynucleotidase: yfbR (JM642_10755).
Deoxyguanosine <=> Guanine. Deoxyguanosine + Orthophosphate <=> Guanine + 2-Deoxy-D-ribose 1-phosphate (R01969, EC 2.4.2.1). Catalysed by purine-nucleoside phosphorylase: deoD.
Guanine => GMP. GMP + Diphosphate <=> Guanine + 5-Phospho-alpha-D-ribose 1-diphosphate (R01229, EC 2.4.2.8). Catalysed by hypoxanthine phosphoribosyltransferase: hpt.
dGMP <=> dGDP. ATP + dGMP <=> ADP + dGDP (R02090, EC 2.7.4.8). Catalysed by guanylate kinase: gmk.
CMP => Cytosine. CMP + H2O <=> Cytosine + D-Ribose 5-phosphate (R00510, EC 3.2.2.10). Catalysed by pyrimidine/purine-5'-nucleotide nucleosidase: JM642_13740.
UMP => Uridine. UMP + H2O <=> Uridine + Orthophosphate (R00963, EC 3.1.3.5, 3.1.3.-). Catalysed by 5'/3'-nucleotidase: surE; pyrimidine 5'-nucleotidase: yjjG (JM642_18655).
Uridine => UMP. ATP + Uridine <=> ADP + UMP (R00964, EC 2.7.1.48). Catalysed by uridine kinase: udk (JM642_08845).
UMP => Uracil. UMP + H2O <=> Uracil + D-Ribose 5-phosphate (R12955, EC 3.2.2.10). Catalysed by pyrimidine/purine-5'-nucleotide nucleosidase: JM642_13740.
Uridine => UMP. GTP + Uridine <=> GDP + UMP (R00968, EC 2.7.1.48). Catalysed by uridine kinase: udk.
Uridine => Uracil. Uridine + H2O <=> Uracil + D-Ribose (R01080, EC 3.2.2.3, 3.2.2.8). Catalysed by pyrimidine-specific ribonucleoside hydrolase: rihA (JM642_16965).
Uridine <=> Uracil. Uridine + Orthophosphate <=> Uracil + alpha-D-Ribose 1-phosphate (R01876, EC 2.4.2.3). Catalysed by uridine phosphorylase: udp (JM642_02735).
CMP => Cytidine. CMP + H2O <=> Cytidine + Orthophosphate (R00511, EC 3.1.3.5, 3.1.3.-). Catalysed by 5'/3'-nucleotidase: surE; pyrimidine 5'-nucleotidase: yjjG.
Cytidine => CMP. ATP + Cytidine <=> ADP + CMP (R00513, EC 2.7.1.48). Catalysed by uridine kinase: udk.
CMP <=> CDP. ATP + CMP <=> ADP + CDP (R00512, EC 2.7.4.25). Catalysed by CMP/dCMP kinase: cmk (JM642_10405).
Cytidine => CMP. GTP + Cytidine <=> GDP + CMP (R00517, EC 2.7.1.48). Catalysed by uridine kinase: udk.
Cytidine => Uridine. Cytidine + H2O <=> Uridine + Ammonia (R01878, EC 3.5.4.5). Catalysed by cytidine deaminase: cdd (JM642_08250).
Cytidine => Cytosine. Cytidine + H2O <=> Cytosine + D-Ribose (R02137, EC 3.2.2.8). Catalysed by pyrimidine-specific ribonucleoside hydrolase: rihA.
dUMP => Deoxyuridine. dUMP + H2O <=> Deoxyuridine + Orthophosphate (R02102, EC 3.1.3.5, 3.1.3.89, 3.1.3.-). Catalysed by 5'/3'-nucleotidase: surE; 5'-deoxynucleotidase: yfbR; pyrimidine 5'-nucleotidase: yjjG.
Deoxyuridine => dUMP. ATP + Deoxyuridine <=> ADP + dUMP (R02099, EC 2.7.1.21). Catalysed by thymidine kinase: JM642_06990.
dCMP => Deoxycytidine. dCMP + H2O <=> Deoxycytidine + Orthophosphate (R01664, EC 3.1.3.5, 3.1.3.89, 3.1.3.-). Catalysed by 5'/3'-nucleotidase: surE; 5'-deoxynucleotidase: yfbR; pyrimidine 5'-nucleotidase: yjjG.
dCMP <=> dCDP. ATP + dCMP <=> ADP + dCDP (R01665, EC 2.7.4.25). Catalysed by CMP/dCMP kinase: cmk.
Deoxycytidine => Deoxyuridine. Deoxycytidine + H2O <=> Deoxyuridine + Ammonia (R02485, EC 3.5.4.5). Catalysed by cytidine deaminase: cdd.
dCTP => dUTP. dCTP + H2O <=> dUTP + Ammonia (R02325, EC 3.5.4.13). Catalysed by dCTP deaminase: dcd (JM642_08850).
dTMP => Thymidine. dTMP + H2O <=> Thymidine + Orthophosphate (R01569, EC 3.1.3.5, 3.1.3.89, 3.1.3.-). Catalysed by 5'/3'-nucleotidase: surE; 5'-deoxynucleotidase: yfbR; pyrimidine 5'-nucleotidase: yjjG.
Thymidine => dTMP. ATP + Thymidine <=> ADP + dTMP (R01567, EC 2.7.1.21). Catalysed by thymidine kinase: JM642_06990.
dTMP => Thymine. dTMP + H2O <=> Thymine + 2-Deoxy-D-ribose 1-phosphate (R12956, EC 3.2.2.10). Catalysed by pyrimidine/purine-5'-nucleotide nucleosidase: JM642_13740.
Thymidine <=> Thymine. Thymidine + Orthophosphate <=> Thymine + 2-Deoxy-D-ribose 1-phosphate (R01570, EC 2.4.2.4). Catalysed by thymidine phosphorylase: deoA (JM642_15110).
dTTP => dTMP. dTTP + H2O <=> dTMP + Diphosphate (R11323, EC 3.6.1.9, 3.6.1.-). Catalysed by nucleoside triphosphate diphosphatase: mazG (JM642_05655); nucleoside triphosphate pyrophosphatase: maf (JM642_02900).
Inosine <=> IMP. ATP + Inosine <=> ADP + IMP (R01131, EC 2.7.1.73). Catalysed by inosine kinase: JM642_11615.
Adenosine <=> Adenine. Adenosine + Orthophosphate <=> Adenine + alpha-D-Ribose 1-phosphate (R01561, EC 2.4.2.1). Catalysed by purine-nucleoside phosphorylase: deoD; purine-nucleoside/S-methyl-5'-thioadenosine phosphorylase / adenosine deaminase: pgeF.
Xanthine => Xanthosine 5'-phosphate. Xanthosine 5'-phosphate + Diphosphate <=> Xanthine + 5-Phospho-alpha-D-ribose 1-diphosphate (R02142, EC 2.4.2.8). Catalysed by hypoxanthine phosphoribosyltransferase: hpt.
Xanthosine 5'-phosphate => Xanthosine. Xanthosine 5'-phosphate + H2O <=> Xanthosine + Orthophosphate (R02719, EC 3.1.3.5). Catalysed by 5'/3'-nucleotidase: surE.
Xanthosine <=> Xanthine. Xanthosine + Orthophosphate <=> Xanthine + alpha-D-Ribose 1-phosphate (R02297, EC 2.4.2.1). Catalysed by purine-nucleoside phosphorylase: deoD.
ATP => AMP. ATP + H2O <=> AMP + Diphosphate (R00087, EC 3.6.1.9). Catalysed by nucleoside triphosphate diphosphatase: mazG.
ATP => dATP. ATP + Formate <=> dATP + CO2 + H2O (R11634, EC 1.1.98.6). Catalysed by ribonucleoside-triphosphate reductase (formate): nrdD (JM642_08100).
GTP => GMP. GTP + H2O <=> GMP + Diphosphate (R00426, EC 3.6.1.9). Catalysed by nucleoside triphosphate diphosphatase: mazG.
GTP => dGTP. GTP + Formate <=> dGTP + CO2 + H2O (R11633, EC 1.1.98.6). Catalysed by ribonucleoside-triphosphate reductase (formate): nrdD.
UTP => UMP. UTP + H2O <=> UMP + Diphosphate (R00662, EC 3.6.1.9, 3.6.1.-). Catalysed by nucleoside triphosphate diphosphatase: mazG; nucleoside triphosphate pyrophosphatase: maf.
UTP => dUTP. UTP + Formate <=> dUTP + CO2 + H2O (R11635, EC 1.1.98.6). Catalysed by ribonucleoside-triphosphate reductase (formate): nrdD.
CTP => CMP. CTP + H2O <=> CMP + Diphosphate (R00515, EC 3.6.1.9, 3.6.1.-). Catalysed by nucleoside triphosphate diphosphatase: mazG; nucleoside triphosphate pyrophosphatase: maf.
CTP => dCTP. CTP + Formate <=> dCTP + CO2 + H2O (R11636, EC 1.1.98.6). Catalysed by ribonucleoside-triphosphate reductase (formate): nrdD.
Guanosine <=> GMP. ATP + Guanosine <=> ADP + GMP (R01228, EC 2.7.1.73). Catalysed by inosine kinase: JM642_11615.
XTP => Xanthosine 5'-phosphate. XTP + H2O <=> Xanthosine 5'-phosphate + Diphosphate (R02720, EC 3.6.1.66). Catalysed by XTP/dITP diphosphohydrolase: rdgB (JM642_06075).
dIDP <=> dITP. ATP + dIDP <=> ADP + dITP (R03530, EC 2.7.4.6). Catalysed by nucleoside-diphosphate kinase: ndk.
dITP => 2'-Deoxyinosine 5'-phosphate. dITP + H2O <=> 2'-Deoxyinosine 5'-phosphate + Diphosphate (R03531, EC 3.6.1.66). Catalysed by XTP/dITP diphosphohydrolase: rdgB.
2'-Deoxyinosine 5'-phosphate => Deoxyinosine. 2'-Deoxyinosine 5'-phosphate + H2O <=> Deoxyinosine + Orthophosphate (R12958, EC 3.1.3.5, 3.1.3.89). Catalysed by 5'/3'-nucleotidase: surE; 5'-deoxynucleotidase: yfbR.
Deoxyinosine <=> Hypoxanthine. Deoxyinosine + Orthophosphate <=> Hypoxanthine + 2-Deoxy-D-ribose 1-phosphate (R02748, EC 2.4.2.1). Catalysed by purine-nucleoside phosphorylase: deoD.
XTP => XDP. XTP + H2O <=> XDP + Orthophosphate (R12589, EC 3.6.1.73). Catalysed by inosine/xanthosine triphosphatase: yjjX (JM642_16450).
ITP => IDP. ITP + H2O <=> IDP + Orthophosphate (R00719, EC 3.6.1.73). Catalysed by inosine/xanthosine triphosphatase: yjjX.
IDP <=> ITP. ATP + IDP <=> ADP + ITP (R00722, EC 2.7.4.6). Catalysed by nucleoside-diphosphate kinase: ndk.
dAMP <=> dADP. ATP + dAMP <=> ADP + dADP (R01547, EC 2.7.4.3). Catalysed by adenylate kinase: adk.
dAMP => Deoxyadenosine. dAMP + H2O <=> Deoxyadenosine + Orthophosphate (R02088, EC 3.1.3.5, 3.1.3.89). Catalysed by 5'/3'-nucleotidase: surE; 5'-deoxynucleotidase: yfbR.
Deoxyadenosine => Deoxyinosine. Deoxyadenosine + H2O <=> Deoxyinosine + Ammonia (R02556, EC 3.5.4.4). Catalysed by adenosine deaminase: add.
Deoxyadenosine <=> Adenine. Deoxyadenosine + Orthophosphate <=> Adenine + 2-Deoxy-D-ribose 1-phosphate (R02557, EC 2.4.2.1). Catalysed by purine-nucleoside phosphorylase: deoD.

Modules complete in this genome:
Adenine ribonucleotide biosynthesis, IMP => ADP,ATP (M00049)
Guanine ribonucleotide biosynthesis, IMP => GDP,GTP (M00050)
Deoxyribonucleotide biosynthesis, ADP/GDP/CDP/UDP => dATP/dGTP/dCTP/dUTP (M00053)
Pyrimidine deoxyribonucleotide biosynthesis, UDP => dTTP (M00938)
